One subsystem of SRR9205553.asm1 (Gibbons-Lab/2021_microbiome_course_data), a genome-scale metabolic model of an organism or community that the file does not name: 3 reactions and 2 genes.
The model file names no subsystems; reactions are grouped by the subsystem or pathway that their identifiers have in BiGG, VMH, KEGG or MetaCyc, so a group may be only a fragment of its pathway.

- 5-amino-1-(5-phospho-D-ribosyl)imidazole + 2 H+ => 4-Amino-5-hydroxymethyl-2-methylpyrimidine + Glycolaldehyde + Phosphate in the cytosol. 4 amino 5 hydroxymethyl 2 methylpyrimidine synthetase, encoded by k141_81_230.
- L-Cysteine + 1-deoxy-D-xylulose + Oxidized ferredoxin + L-Tyrosine => 4-Hydroxy-benzyl alcohol + 4-Methyl-5-(2-hydroxyethyl)-thiazole + CO2 + Reduced ferredoxin + H2O + 2 H+ + Ammonium + Pyruvate in the cytosol. Thiazole synthesis from xylulose, encoded by k141_81_231.
- H2O + Thiamin => 4-Amino-5-hydroxymethyl-2-methylpyrimidine + 4-Methyl-5-(2-hydroxyethyl)-thiazole + H+ in the cytosol. Thiaminase (EC 3.5.99.2), no gene assigned.

Genes: k141_81_230, k141_81_231

Subsystem: Thiamine metabolism